A KEGG organism pathway
Organism: Etheostoma spectabile (orangethroat darter) (Eukaryotes > Animals > Fishes > other Teleostei) (part 6 of 13)
Genes are placed on KEGG's reference pathway by orthology. The organism may not use every step.

Reaction sequence 87 (genes listed for only part of it):
1. Propanoyl-CoA <=> Propenoyl-CoA. Electron-transferring flavoprotein + Propanoyl-CoA <=> Reduced electron-transferring flavoprotein + Propenoyl-CoA (R04432, EC 1.3.8.1). Catalysed by butyryl-CoA dehydrogenase: acads. Alternatively: Propanoyl-CoA + Oxygen <=> Propenoyl-CoA + Hydrogen peroxide (R12356, EC 1.3.3.6). Catalysed by acyl-CoA oxidase: acox1, 116707175, 116707222.
2. Propenoyl-CoA <=> 3-Hydroxypropionyl-CoA. 3-Hydroxypropionyl-CoA <=> Propenoyl-CoA + H2O (R03045, EC 4.2.1.17). Catalysed by enoyl-CoA hydratase: echs1; enoyl-CoA hydratase / 3-hydroxyacyl-CoA dehydrogenase / 3,2-trans-enoyl-CoA isomerase: ehhadh; enoyl-CoA hydratase / long-chain 3-hydroxyacyl-CoA dehydrogenase: hadhab.
3. 3-Hydroxypropionyl-CoA <=> 3-Hydroxypropanoate. 3-Hydroxypropanoate + CoA <=> 3-Hydroxypropionyl-CoA + H2O (R03158, EC 3.1.2.4). Catalysed by 3-hydroxyisobutyryl-CoA hydrolase: hibch (116697976).
4. 3-Hydroxypropanoate <=> 3-Oxopropanoate. Reaction R01608. No gene is listed for this step.
5. 3-Oxopropanoate <=> Acetyl-CoA. 3-Oxopropanoate + CoA + NAD+ <=> Acetyl-CoA + CO2 + NADH + H+ (R00705, EC 1.2.1.18, 1.2.1.27). Catalysed by malonate-semialdehyde dehydrogenase (acetylating) / methylmalonate-semialdehyde dehydrogenase: aldh6a1 (116669689), 116706767. Alternatively: 3-Oxopropanoate + CoA + NADP+ <=> Acetyl-CoA + CO2 + NADPH + H+ (R00706, EC 1.2.1.18). Catalysed by malonate-semialdehyde dehydrogenase (acetylating) / methylmalonate-semialdehyde dehydrogenase: aldh6a1, 116706767.

Reaction sequence 88 (genes listed for only part of it):
1. L-Glutamyl-tRNA(Glu) <=> (S)-4-Amino-5-oxopentanoate. Reaction R04109. No gene is listed for this step.
2. (S)-4-Amino-5-oxopentanoate <=> 5-Aminolevulinate. Reaction R02272. No gene is listed for this step.
3. 5-Aminolevulinate <=> Porphobilinogen. Reaction R00036 (alad), as in step 2 of reaction sequence 16.
4. Porphobilinogen <=> Hydroxymethylbilane. Reaction R00084 (hmbs), as in step 3 of reaction sequence 16.
5. Hydroxymethylbilane <=> Uroporphyrinogen III. Reaction R03165 (uros), as in step 4 of reaction sequence 16.
6. Uroporphyrinogen III <=> Coproporphyrinogen III. Reaction R03197 (urod), as in step 5 of reaction sequence 16.
7. Coproporphyrinogen III <=> Coproporphyrin III. Coproporphyrinogen III + 3 Oxygen <=> Coproporphyrin III + 3 Hydrogen peroxide (R04178, EC 1.3.3.15). Catalysed by protoporphyrinogen/coproporphyrinogen III oxidase: ppox.
8. Coproporphyrin III <=> Fe-coproporphyrin III. Fe-coproporphyrin III + 2 H+ <=> Coproporphyrin III + Fe2+ (R11329, EC 4.99.1.9). Catalysed by protoporphyrin/coproporphyrin ferrochelatase: fech.
9. Fe-coproporphyrin III <=> Heme. Reaction R11522. No gene is listed for this step.

Reaction sequence 89 (genes listed for only part of it):
1. Pregnenolone <=> 17alpha-Hydroxypregnenolone. Reaction R03783 (cyp17a1), as in step 1 of reaction sequence 21.
2. 17alpha-Hydroxypregnenolone <=> 17alpha-Hydroxyprogesterone. 17alpha-Hydroxypregnenolone + NAD+ <=> 17alpha-Hydroxyprogesterone + NADH + H+ (R03327, EC 1.1.1.145, 5.3.3.1). Catalysed by 3beta-hydroxy-Delta5-steroid dehydrogenase / steroid Delta-isomerase: hsd3b1.
3. 17alpha-Hydroxyprogesterone <=> 5alpha-Pregnan-17alpha-ol-3,20-dione. 5alpha-Pregnan-17alpha-ol-3,20-dione + NADP+ <=> 17alpha-Hydroxyprogesterone + NADPH + H+ (R13215, EC 1.3.1.22). Catalysed by 3-oxo-5-alpha-steroid 4-dehydrogenase 1: srd5a1.
4. 5alpha-Pregnan-17alpha-ol-3,20-dione <=> 5alpha-Pregnane-3alpha,17alpha-diol-20-one. Reaction R13216 or R13217. No gene is listed for this step.
5. 5alpha-Pregnane-3alpha,17alpha-diol-20-one <=> Androsterone. 5alpha-Pregnane-3alpha,17alpha-diol-20-one + [Reduced NADPH---hemoprotein reductase] + Oxygen <=> Androsterone + Acetate + [Oxidized NADPH---hemoprotein reductase] + H2O (R13218, EC 1.14.14.32). Catalysed by steroid 17alpha-monooxygenase / 17alpha-hydroxyprogesterone deacetylase: cyp17a1.
6. Androsterone <=> Androstan-3alpha,17beta-diol. Androsterone + NADPH + H+ <=> Androstan-3alpha,17beta-diol + NADP+ (R13219, EC 1.1.1.64). Catalysed by testosterone 17beta-dehydrogenase (NADP+): hsd17b3.
7. Androstan-3alpha,17beta-diol <=> Dihydrotestosterone. Androstan-3alpha,17beta-diol + NAD+ <=> Dihydrotestosterone + NADH + H+ (R04330, EC 1.1.1.-). Catalysed by 11-cis-retinol dehydrogenase / 3alpha-hydroxysteroid dehydrogenase: rdh5 (116687746).

Reaction sequence 90 (genes listed for only part of it):
1. L-Aspartate <=> Iminoaspartate. L-Aspartate + NAD+ <=> Iminoaspartate + NADH + H+ (R07410, EC 1.4.1.21). Catalysed by aspartate dehydrogenase: aspdh (116703763). Alternatively: L-Aspartate + NADP+ <=> Iminoaspartate + NADPH + H+ (R07407, EC 1.4.1.21). Catalysed by aspartate dehydrogenase: aspdh.
2. Iminoaspartate <=> Quinolinate. Reaction R04292. No gene is listed for this step.
3. Quinolinate <=> Nicotinate D-ribonucleotide. Reaction R03348 (qprt), as in step 7 of reaction sequence 17.
4. Nicotinate D-ribonucleotide <=> Deamino-NAD+. Reaction R03005 (nmnat1, nmnat2, 116699364), as in step 8 of reaction sequence 17.
5. Deamino-NAD+ <=> NAD+. Reaction R00257 (nadsyn1), as in step 9 of reaction sequence 17.

Reaction sequence 91 (genes listed for only part of it):
1. Acetyl-CoA <=> Acetoacetyl-CoA. Reaction R00238 (acat1, acat2, acaa2, hadhb), as in step 28 of reaction sequence 2.
2. Acetoacetyl-CoA + Acetyl-CoA <=> (S)-3-Hydroxy-3-methylglutaryl-CoA. Reaction R01978. No gene is listed for this step.
3. (S)-3-Hydroxy-3-methylglutaryl-CoA <=> (R)-Mevalonate. (R)-Mevalonate + CoA + 2 NADP+ <=> (S)-3-Hydroxy-3-methylglutaryl-CoA + 2 NADPH + 2 H+ (R02082, EC 1.1.1.34). Catalysed by hydroxymethylglutaryl-CoA reductase (NADPH): 116689589, 116703914.
4. (R)-Mevalonate <=> (R)-5-Phosphomevalonate. ATP + (R)-Mevalonate <=> ADP + (R)-5-Phosphomevalonate (R02245, EC 2.7.1.36). Catalysed by mevalonate kinase: mvk (116689282).
5. (R)-5-Phosphomevalonate <=> (R)-5-Diphosphomevalonate. Reaction R03245. No gene is listed for this step.
6. (R)-5-Diphosphomevalonate <=> Isopentenyl diphosphate. ATP + (R)-5-Diphosphomevalonate <=> ADP + Orthophosphate + Isopentenyl diphosphate + CO2 (R01121, EC 4.1.1.33). Catalysed by diphosphomevalonate decarboxylase: mvda (116691771).
7. Isopentenyl diphosphate <=> Dimethylallyl diphosphate (R01123, EC 5.3.3.2). Catalysed by isopentenyl-diphosphate Delta-isomerase: idi1 (116672317).

Reaction sequence 92 (genes listed for only part of it):
1. AMP <=> IMP. AMP + H2O <=> IMP + Ammonia (R00181, EC 3.5.4.6). Catalysed by AMP deaminase: ampd2a (116687564), ampd3a (116692435), ampd1 (116692597), ampd2b (116692749), ampd3b (116693603).
2. IMP <=> Inosine. IMP + H2O <=> Inosine + Orthophosphate (R01126, EC 3.1.3.5). Catalysed by 5'-nucleotidase: nt5c2b (116669672), 116670161, nt5m (116670934), nt5c2a (116686498), nt5c1aa (116701440), nt5c2l1 (116704772), 116706863; 5'-nucleotidase: nt5e (116670076), 116706789.
3. From the substrate of step 1: AMP <=> Adenosine. AMP + H2O <=> Adenosine + Orthophosphate (R00183, EC 3.1.3.5). Catalysed by 5'-nucleotidase: nt5c2b, 116670161, nt5m, nt5c2a, nt5c1aa, nt5c2l1, 116706863; 5'-nucleotidase: nt5e, 116706789.
4. Adenosine <=> Inosine. Adenosine + H2O <=> Inosine + Ammonia (R01560, EC 3.5.4.4). Catalysed by adenosine deaminase: ada (116692789); adenosine deaminase CECR1: ada2b (116673289), ada2a (116693748).
5. Inosine <=> Hypoxanthine. Inosine + Orthophosphate <=> Hypoxanthine + alpha-D-Ribose 1-phosphate (R01863, EC 2.4.2.1). Catalysed by purine-nucleoside phosphorylase: pnp4a (116688642), pnp6 (116694432), 116699018, pnp5a (116706954).
6. Hypoxanthine <=> Xanthine. Reaction R01768 or R01769. No gene is listed for this step.
7. Xanthine <=> Urate. Reaction R02103 or R02107. No gene is listed for this step.

Reaction sequence 93 (genes listed for only part of it):
1. [Protein]-L-serine + UDP-N-acetyl-D-galactosamine <=> Tn antigen. UDP-N-acetyl-D-galactosamine + [Protein]-L-serine <=> UDP + Tn antigen (R05907, EC 2.4.1.41). Catalysed by polypeptide N-acetylgalactosaminyltransferase: galnt8 (116673286), galnt16 (116686122), galnt17 (116686973), galnt18b (116688507), galnt9 (116689468), galnt2 (116689910), galnt1 (116691179), galnt6 (116692319), 116693726, galnt3 (116697591), galnt5 (116698134), galnt13 (116698153), galnt10 (116700840), galnt4 (116701315), galnt12 (116701316), galnt15 (116701935), galnt7 (116704103), galnt14 (116706102).
2. Tn antigen <=> Thomsen-Friedenreich antigen. UDP-D-galactose + Tn antigen <=> UDP + Thomsen-Friedenreich antigen (R05908, EC 2.4.1.122). Catalysed by glycoprotein-N-acetylgalactosamine 3-beta-galactosyltransferase: c1galt1a (116686264), c1galt1lb (116688397), c1galt1la (116692848), 116693463; C1GALT1-specific chaperone 1: c1galt1c1 (116696748).
3. Thomsen-Friedenreich antigen <=> (Gal)1 (GalNAc)1 (GlcNAc)1 (Ser/Thr)1. UDP-N-acetyl-D-glucosamine + Thomsen-Friedenreich antigen <=> UDP + G00025 (R05912, EC 2.4.1.102). Catalysed by N-acetylglucosaminyltransferase 3, mucin type: gcnt3 (116693638).
4. From the product of step 1: Tn antigen <=> (GalNAc)1 (GlcNAc)1 (Ser/Thr)1. Reaction R05909. No gene is listed for this step.
5. (GalNAc)1 (GlcNAc)1 (Ser/Thr)1 <=> (GalNAc)1 (GlcNAc)2 (Ser/Thr)1. UDP-N-acetyl-D-glucosamine + G00028 <=> UDP + G00029 (R05915, EC 2.4.1.148). Catalysed by N-acetylglucosaminyltransferase 3, mucin type: gcnt3.
6. From the product of step 1: Tn antigen <=> (GalNAc)1 (GlcNAc)1 (Ser/Thr)1. Reaction R05910. No gene is listed for this step.

Reaction sequence 94 (genes listed for only part of it):
1. Xanthine <=> Urate. Reaction R02103 or R02107. No gene is listed for this step.
2. Urate <=> 5-Hydroxyisourate. Urate + Oxygen + H2O <=> 5-Hydroxyisourate + Hydrogen peroxide (R02106, EC 1.7.3.3). Catalysed by urate oxidase: uox (116695973).
3. 5-Hydroxyisourate <=> 5-Hydroxy-2-oxo-4-ureido-2,5-dihydro-1H-imidazole-5-carboxylate. 5-Hydroxyisourate + H2O <=> 5-Hydroxy-2-oxo-4-ureido-2,5-dihydro-1H-imidazole-5-carboxylate (R06601, EC 3.5.2.17). Catalysed by 5-hydroxyisourate hydrolase: 116686868, uraha (116692114).
4. 5-Hydroxy-2-oxo-4-ureido-2,5-dihydro-1H-imidazole-5-carboxylate <=> (S)-Allantoin. 5-Hydroxy-2-oxo-4-ureido-2,5-dihydro-1H-imidazole-5-carboxylate <=> (S)-Allantoin + CO2 (R06604, EC 4.1.1.97). Catalysed by 2-oxo-4-hydroxy-4-carboxy-5-ureidoimidazoline decarboxylase: urad (116672582).
5. (S)-Allantoin <=> Allantoate. (S)-Allantoin + H2O <=> Allantoate (R02425, EC 3.5.2.5). Catalysed by allantoinase: zgc:103559 (116688494).
6. Allantoate <=> Urea. Reaction R02422. No gene is listed for this step.

Reaction sequence 95 (genes listed for only part of it):
1. GTP <=> (8S)-3',8-Cyclo-7,8-dihydroguanosine 5'-triphosphate. GTP + S-Adenosyl-L-methionine + Reduced acceptor <=> (8S)-3',8-Cyclo-7,8-dihydroguanosine 5'-triphosphate + 5'-Deoxyadenosine + L-Methionine + Acceptor (R09394, EC 4.1.99.22). Catalysed by GTP 3',8-cyclase / cyclic pyranopterin monophosphate synthase: mocs1 (116670245).
2. (8S)-3',8-Cyclo-7,8-dihydroguanosine 5'-triphosphate <=> Precursor Z. (8S)-3',8-Cyclo-7,8-dihydroguanosine 5'-triphosphate + H2O <=> Precursor Z + Diphosphate (R11372, EC 4.6.1.17). Catalysed by GTP 3',8-cyclase / cyclic pyranopterin monophosphate synthase: mocs1.
3. Precursor Z <=> Molybdopterin. Reaction R09395. No gene is listed for this step.
4. Molybdopterin <=> Adenylated molybdopterin. ATP + Molybdopterin <=> Diphosphate + Adenylated molybdopterin (R09726, EC 2.7.7.75). Catalysed by gephyrin: gphna (116669957), gphnb (116706080).
5. Adenylated molybdopterin <=> Molybdoenzyme molybdenum cofactor. Adenylated molybdopterin + Molybdate <=> Molybdoenzyme molybdenum cofactor + AMP + H2O (R09735, EC 2.10.1.1). Catalysed by gephyrin: gphna, gphnb.

Reaction sequence 96 (genes listed for only part of it):
1. Betaine <=> N,N-Dimethylglycine. Reaction R13016. No gene is listed for this step.
2. N,N-Dimethylglycine <=> Sarcosine. Reaction R01565 (dmgdh), as in step 2 of reaction sequence 69.
3. Sarcosine <=> Glycine. Sarcosine + H2O + Oxygen <=> Glycine + Formaldehyde + Hydrogen peroxide (R00610, EC 1.5.3.1). Catalysed by sarcosine oxidase / L-pipecolate oxidase: pipox (116676439), 116695626.
4. Glycine <=> L-Serine. Reaction R00945 (shmt2, shmt1), as in step 1 of reaction sequence 31.
5. L-Serine <=> Pyruvate. L-Serine <=> Pyruvate + Ammonia (R00220, EC 4.3.1.17, 4.3.1.19). Catalysed by threonine dehydratase: 116705731; L-serine/L-threonine ammonia-lyase: sdsl (116670115), 116686694.

Reaction sequence 97 (genes listed for only part of it):
1. [Protein]-L-serine <=> (Xyl)1 (Ser)1. UDP-D-xylose + [Protein]-L-serine <=> UDP + G00154 (R05925, EC 2.4.2.26). Catalysed by protein xylosyltransferase: 116703163, xylt2 (116703736), xylt1 (116705821).
2. (Xyl)1 (Ser)1 <=> (Gal)1 (Xyl)1 (Ser)1. Reaction R05926. No gene is listed for this step.
3. (Gal)1 (Xyl)1 (Ser)1 <=> (Gal)2 (Xyl)1 (Ser)1. UDP-D-galactose + G00155 <=> UDP + G00156 (R05927, EC 2.4.1.134). Catalysed by galactosylxylosylprotein 3-beta-galactosyltransferase: b3galt6 (116687782).
4. (Gal)2 (Xyl)1 (Ser)1 <=> (Gal)2 (GlcA)1 (Xyl)1 (Ser)1. UDP-D-glucuronate + G00156 <=> UDP + G00157 (R05928, EC 2.4.1.135). Catalysed by galactosylgalactosylxylosylprotein 3-beta-glucuronosyltransferase 3: b3gat3 (116707125).

Reaction sequence 98 (genes listed for only part of it):
1. L-Histidine <=> Urocanate. L-Histidine <=> Urocanate + Ammonia (R01168, EC 4.3.1.3). Catalysed by histidine ammonia-lyase: 116677757, hal (116694470).
2. Urocanate <=> 4-Imidazolone-5-propanoate. 4-Imidazolone-5-propanoate <=> Urocanate + H2O (R02914, EC 4.2.1.49). Catalysed by urocanate hydratase: uroc1 (116688372).
3. 4-Imidazolone-5-propanoate <=> N-Formimino-L-glutamate. 4-Imidazolone-5-propanoate + H2O <=> N-Formimino-L-glutamate (R02288, EC 3.5.2.7). Catalysed by imidazolonepropionase: amdhd1 (116673357).
4. N-Formimino-L-glutamate <=> N-Formyl-L-glutamate. Reaction R02286. No gene is listed for this step.
5. N-Formyl-L-glutamate <=> L-Glutamate. Reaction R00525. No gene is listed for this step.

Reaction sequence 99 (genes listed for only part of it):
1. GMP <=> Guanosine. GMP + H2O <=> Guanosine + Orthophosphate (R01227, EC 3.1.3.5). Catalysed by 5'-nucleotidase: nt5c2b, 116670161, nt5m, nt5c2a, nt5c1aa, nt5c2l1, 116706863; 5'-nucleotidase: nt5e, 116706789.
2. Guanosine <=> Guanine. Guanosine + Orthophosphate <=> Guanine + alpha-D-Ribose 1-phosphate (R02147, EC 2.4.2.1). Catalysed by purine-nucleoside phosphorylase: pnp4a, pnp6, 116699018, pnp5a.
3. Guanine <=> Xanthine. Guanine + H2O <=> Xanthine + Ammonia (R01676, EC 3.5.4.3). Catalysed by guanine deaminase: gda (116689693).
4. Xanthine <=> Urate. Reaction R02103 or R02107. No gene is listed for this step.

Reaction sequence 100 (genes listed for only part of it):
1. Progesterone <=> 11-Deoxycorticosterone. Progesterone + [Reduced NADPH---hemoprotein reductase] + Oxygen <=> 11-Deoxycorticosterone + [Oxidized NADPH---hemoprotein reductase] + H2O (R02213, EC 1.14.14.16). Catalysed by steroid 21-monooxygenase: cyp21a2.
2. 11-Deoxycorticosterone <=> Corticosterone. 11-Deoxycorticosterone + 2 Reduced ferredoxin + Oxygen + 2 H+ <=> Corticosterone + 2 Oxidized ferredoxin + H2O (R03851, EC 1.14.15.4). Catalysed by steroid 11beta-monooxygenase: cyp11c1.
3. Corticosterone <=> 18-Hydroxycorticosterone. Reaction R03262. No gene is listed for this step.
4. 18-Hydroxycorticosterone <=> Aldosterone. Reaction R03263. No gene is listed for this step.

Reaction sequence 101 (genes listed for only part of it):
1. L-Glutamate <=> 4-Aminobutanoate. L-Glutamate <=> 4-Aminobutanoate + CO2 (R00261, EC 4.1.1.15). Catalysed by glutamate decarboxylase: gad2 (116671891), gad1 (116697616), 116698757, gad3 (116699645).
2. 4-Aminobutanoate <=> Succinate semialdehyde. 4-Aminobutanoate + 2-Oxoglutarate <=> Succinate semialdehyde + L-Glutamate (R01648, EC 2.6.1.19). Catalysed by 4-aminobutyrate aminotransferase / (S)-3-amino-2-methylpropionate transaminase: abat (116703565).
3. Succinate semialdehyde <=> Succinate. Reaction R00713 or R00714. No gene is listed for this step.

Reaction sequence 102 (genes listed for only part of it):
1. Cholic acid <=> Choloyl-CoA. Reaction R02794. No gene is listed for this step.
2. Choloyl-CoA <=> Taurocholate. Choloyl-CoA + Taurine <=> CoA + Taurocholate (R03720, EC 2.3.1.65). Catalysed by bile acid-CoA:amino acid N-acyltransferase: 116688512.
3. From the product of step 1: Choloyl-CoA <=> Glycocholate. Choloyl-CoA + Glycine <=> CoA + Glycocholate (R03718, EC 2.3.1.65). Catalysed by bile acid-CoA:amino acid N-acyltransferase: 116688512.

Reaction sequence 103 (genes listed for only part of it):
1. Octanoyl-[acp] <=> [Lipoyl-carrier protein E2]-N6-octanoyl-L-lysine. Reaction R12427. No gene is listed for this step.
2. [Lipoyl-carrier protein E2]-N6-octanoyl-L-lysine <=> Enzyme N6-(dihydrolipoyl)lysine. [Lipoyl-carrier protein E2]-N6-octanoyl-L-lysine + [Fe-S] cluster scaffold protein carrying a [4Fe-4S]2+ cluster + 2 S-Adenosyl-L-methionine + 2 Reduced [2Fe-2S] ferredoxin + 8 H+ <=> Enzyme N6-(dihydrolipoyl)lysine + [Fe-S] cluster scaffold protein + 2 Hydrogen sulfide + 4 Fe2+ + 2 L-Methionine + 2 5'-Deoxyadenosine + 2 Oxidized [2Fe-2S] ferredoxin (R12423, EC 2.8.1.8). Catalysed by lipoyl synthase: lias (116703177).
3. From the substrate of step 1: Octanoyl-[acp] <=> [Glycine cleavage system H]-N6-octanoyl-L-lysine. Reaction R12428. No gene is listed for this step.
4. [Glycine cleavage system H]-N6-octanoyl-L-lysine <=> Dihydrolipoylprotein. [Glycine cleavage system H]-N6-octanoyl-L-lysine + [Fe-S] cluster scaffold protein carrying a [4Fe-4S]2+ cluster + 2 S-Adenosyl-L-methionine + 2 Reduced [2Fe-2S] ferredoxin + 8 H+ <=> Dihydrolipoylprotein + [Fe-S] cluster scaffold protein + 2 Hydrogen sulfide + 4 Fe2+ + 2 L-Methionine + 2 5'-Deoxyadenosine + 2 Oxidized [2Fe-2S] ferredoxin (R12424, EC 2.8.1.8). Catalysed by lipoyl synthase: lias.

Reaction sequence 104 (genes listed for only part of it):
1. myo-Inositol <=> D-Glucuronate. myo-Inositol + Oxygen <=> D-Glucuronate + H2O (R01184, EC 1.13.99.1). Catalysed by inositol oxygenase: miox (116694161).
2. D-Glucuronate <=> D-Glucuronate 1-phosphate. ATP + D-Glucuronate <=> ADP + D-Glucuronate 1-phosphate (R01476, EC 2.7.1.43). Catalysed by glucuronokinase: gkup (116675279).
3. D-Glucuronate 1-phosphate <=> UDP-glucuronate. Reaction R01381. No gene is listed for this step.

Further reactions:
Obtusifoliol <=> 4alpha-Methyl-5alpha-ergosta-8,14,24(28)-trien-3beta-ol. Obtusifoliol + 3 [Reduced NADPH---hemoprotein reductase] + 3 Oxygen <=> 4alpha-Methyl-5alpha-ergosta-8,14,24(28)-trien-3beta-ol + Formate + 3 [Oxidized NADPH---hemoprotein reductase] + 4 H2O (R05731, EC 1.14.14.154). Catalysed by sterol 14alpha-demethylase: cyp51a1.
4alpha-Methyl-5alpha-ergosta-8,14,24(28)-trien-3beta-ol <=> 4alpha-Methylfecosterol. 4alpha-Methyl-5alpha-ergosta-8,14,24(28)-trien-3beta-ol + NADPH + H+ <=> 4alpha-Methylfecosterol + NADP+ (R07483, EC 1.3.1.70). Catalysed by Delta14-sterol reductase: tm7sf2.
4alpha-Methylfecosterol <=> 24-Methylenelophenol (R07484, EC 5.3.3.5). Catalysed by cholestenol Delta-isomerase: ebp.
Delta7-Avenasterol <=> 5-Dehydroavenasterol. Delta7-Avenasterol + 2 Ferrocytochrome b5 + Oxygen + 2 H+ <=> 5-Dehydroavenasterol + 2 Ferricytochrome b5 + 2 H2O (R07486, EC 1.14.19.20). Catalysed by Delta7-sterol 5-desaturase: 116693665, sc5d.
5-Dehydroavenasterol <=> Isofucosterol (R07487, EC 1.3.1.21). Catalysed by 7-dehydrocholesterol reductase: dhcr7.
Isofucosterol <=> beta-Sitosterol. Isofucosterol + NADPH + H+ <=> beta-Sitosterol + NADP+ (R07488, EC 1.3.1.-). Catalysed by Delta24-sterol reductase: dhcr24.
Episterol <=> 5-Dehydroepisterol. Episterol + 2 Ferrocytochrome b5 + Oxygen + 2 H+ <=> 5-Dehydroepisterol + 2 Ferricytochrome b5 + 2 H2O (R07491, EC 1.14.19.20). Catalysed by Delta7-sterol 5-desaturase: 116693665, sc5d.
5-Dehydroepisterol <=> 24-Methylenecholesterol (R07492, EC 1.3.1.21). Catalysed by 7-dehydrocholesterol reductase: dhcr7.
24-Methylenecholesterol <=> Campesterol. 24-Methylenecholesterol + NADPH + H+ <=> Campesterol + NADP+ (R07493, EC 1.3.1.-). Catalysed by Delta24-sterol reductase: dhcr24.
(3S)-Citramalyl-CoA <=> Acetyl-CoA + Pyruvate (R00237, EC 4.1.3.25). Catalysed by (S)-citramalyl-CoA lyase: clybl (116698286).
OPC8-CoA <=> trans-2-Enoyl-OPC8-CoA. OPC8-CoA + FAD <=> trans-2-Enoyl-OPC8-CoA + FADH2 (R07888, EC 1.3.3.6). Catalysed by acyl-CoA oxidase: acox1, 116707175, 116707222.
OPC6-CoA <=> trans-2-Enoyl-OPC6-CoA. OPC6-CoA + FAD <=> trans-2-Enoyl-OPC6-CoA + FADH2 (R07892, EC 1.3.3.6). Catalysed by acyl-CoA oxidase: acox1, 116707175, 116707222.
OPC4-CoA <=> trans-2-Enoyl-OPC4-CoA. OPC4-CoA + FAD <=> trans-2-Enoyl-OPC4-CoA + FADH2 (R07896, EC 1.3.3.6). Catalysed by acyl-CoA oxidase: acox1, 116707175, 116707222.
Pyruvate <=> Oxaloacetate. ATP + Pyruvate + HCO3- <=> ADP + Orthophosphate + Oxaloacetate (R00344, EC 6.4.1.1). Catalysed by pyruvate carboxylase: pcxb (116686553).
Citrate <=> Acetyl-CoA. ATP + Citrate + CoA <=> ADP + Orthophosphate + Acetyl-CoA + Oxaloacetate (R00352, EC 2.3.3.8). Catalysed by ATP citrate (pro-S)-lyase: aclyb (116671669), aclya (116703135).
(2S)-Ethylmalonyl-CoA <=> (2R)-Ethylmalonyl-CoA (R09979, EC 5.1.99.1). Catalysed by methylmalonyl-CoA/ethylmalonyl-CoA epimerase: mcee.
2-Oxoglutarate <=> L-Glutamate. L-Glutamate + NADP+ + H2O <=> 2-Oxoglutarate + Ammonia + NADPH + H+ (R00248, EC 1.4.1.3). Catalysed by glutamate dehydrogenase (NAD(P)+): glud1b (116671735).
D-Erythrose 4-phosphate + Glycerone phosphate <=> Sedoheptulose 1,7-bisphosphate. Sedoheptulose 1,7-bisphosphate <=> Glycerone phosphate + D-Erythrose 4-phosphate (R01829, EC 4.1.2.13). Catalysed by fructose-bisphosphate aldolase, class I: aldoab, aldoca, aldob, aldocb, 116703533.
3-Methyl-2-oxobutanoic acid <=> L-Valine. L-Valine + 2-Oxoglutarate <=> 3-Methyl-2-oxobutanoic acid + L-Glutamate (R01214, EC 2.6.1.42). Catalysed by branched-chain amino acid aminotransferase: bcat1, bcat2.
(S)-3-Methyl-2-oxopentanoic acid <=> L-Isoleucine. L-Isoleucine + 2-Oxoglutarate <=> (S)-3-Methyl-2-oxopentanoic acid + L-Glutamate (R02199, EC 2.6.1.42). Catalysed by branched-chain amino acid aminotransferase: bcat1, bcat2.
D-Glycerate <=> 2-Phospho-D-glycerate. D-Glycerate + ATP <=> 2-Phospho-D-glycerate + ADP (R08572, EC 2.7.1.165). Catalysed by glycerate 2-kinase: glyctk (116688093).
L-Glutamate <=> L-Glutamyl-tRNA(Glu). tRNA(Glu) + L-Glutamate + ATP <=> L-Glutamyl-tRNA(Glu) + Diphosphate + AMP (R05578, EC 6.1.1.17). Catalysed by bifunctional glutamyl/prolyl-tRNA synthetase: eprs1 (116694227).
Malonyl-[acp] methyl ester <=> 3-Ketoglutaryl-[acp] methyl ester. Malonyl-[acp] methyl ester + Malonyl-[acyl-carrier protein] <=> 3-Ketoglutaryl-[acp] methyl ester + CO2 + Acyl-carrier protein (R10115, EC 2.3.1.179). Catalysed by 3-oxoacyl-[acyl-carrier-protein] synthase II: oxsm.
Glutaryl-[acp] methyl ester <=> 3-Ketopimeloyl-[acp] methyl ester. Glutaryl-[acp] methyl ester + Malonyl-[acyl-carrier protein] <=> 3-Ketopimeloyl-[acp] methyl ester + CO2 + Acyl-carrier protein (R10119, EC 2.3.1.179). Catalysed by 3-oxoacyl-[acyl-carrier-protein] synthase II: oxsm.
alpha-D-Sedoheptulopyranose 7-phosphate <=> 2-epi-5-epi-Valiolone. alpha-D-Sedoheptulopyranose 7-phosphate <=> 2-epi-5-epi-Valiolone + Orthophosphate (R10937, EC 4.2.3.152). Catalysed by 2-epi-5-epi-valiolone synthase: eevs (116687339).
Dodecanoyl-[acyl-carrier protein] <=> Dodecanoic acid. Dodecanoyl-[acyl-carrier protein] + H2O <=> Acyl-carrier protein + Dodecanoic acid (R04014, EC 3.1.2.21). Catalysed by medium-chain acyl-[acyl-carrier-protein] hydrolase: olah (116702048).
Uridine <=> alpha-D-Ribose 1-phosphate. Uridine + Orthophosphate <=> Uracil + alpha-D-Ribose 1-phosphate (R01876, EC 2.4.2.3). Catalysed by uridine phosphorylase: 116674814, upp1 (116690912), upp2 (116698071).
Riboflavin <=> FMN. ATP + Riboflavin <=> ADP + FMN (R00549, EC 2.7.1.26). Catalysed by riboflavin kinase: rfk (116689712).
FMN <=> FAD. ATP + FMN <=> Diphosphate + FAD (R00161, EC 2.7.7.2). Catalysed by FAD synthetase: flad1 (116691704).
5-Methoxy-2-methyl-3-(all-trans-polyprenyl)benzene-1,4-diol <=> 3-Demethylubiquinol. 5-Methoxy-2-methyl-3-(all-trans-polyprenyl)benzene-1,4-diol + Reduced acceptor + Oxygen <=> 3-Demethylubiquinol + Acceptor + H2O (R12067, EC 1.14.99.60). Catalysed by 3-demethoxyubiquinol 3-hydroxylase: coq7.
L-Cystathionine <=> L-Homocysteine. L-Cystathionine + H2O <=> L-Homocysteine + Ammonia + Pyruvate (R01286, EC 4.4.1.13). Catalysed by kynurenine---oxoglutarate transaminase / cysteine-S-conjugate beta-lyase / glutamine---phenylpyruvate transaminase: kyat3 (116695816), kyat1 (116703840).
L-Homocysteine <=> L-Methionine. 5-Methyltetrahydrofolate + L-Homocysteine <=> Tetrahydrofolate + L-Methionine (R00946, EC 2.1.1.13). Catalysed by 5-methyltetrahydrofolate--homocysteine methyltransferase: mtr (116671503).
Cob(II)yrinate a,c diamide <=> Adenosyl cobyrinate a,c diamide. 2 ATP + 2 Cob(II)yrinate a,c diamide + [Reduced NADPH---hemoprotein reductase] <=> 2 Triphosphate + 2 Adenosyl cobyrinate a,c diamide + [Oxidized NADPH---hemoprotein reductase] (R12184, EC 2.5.1.17). Catalysed by cob(I)alamin adenosyltransferase: mmab (116689283).
5-Carboxy-2-pentenoyl-CoA <=> (3S)-3-Hydroxyadipyl-CoA. 5-Carboxy-2-pentenoyl-CoA + H2O <=> (3S)-3-Hydroxyadipyl-CoA (R06942, EC 4.2.1.17). Catalysed by enoyl-CoA hydratase: echs1; enoyl-CoA hydratase / 3-hydroxyacyl-CoA dehydrogenase / 3,2-trans-enoyl-CoA isomerase: ehhadh; enoyl-CoA hydratase / long-chain 3-hydroxyacyl-CoA dehydrogenase: hadhab.
(3S)-3-Hydroxyadipyl-CoA <=> 3-Oxoadipyl-CoA. (3S)-3-Hydroxyadipyl-CoA + NAD+ <=> 3-Oxoadipyl-CoA + NADH + H+ (R06941, EC 1.1.1.35). Catalysed by 3-hydroxyacyl-CoA dehydrogenase: hadh; enoyl-CoA hydratase / 3-hydroxyacyl-CoA dehydrogenase / 3,2-trans-enoyl-CoA isomerase: ehhadh.
D-Fructose 6-phosphate <=> D-Mannose 6-phosphate. D-Mannose 6-phosphate <=> D-Fructose 6-phosphate (R00772, EC 5.3.1.8). Catalysed by mannose-6-phosphate isomerase: mpi (116694317).
L-Galactose <=> L-Galactono-1,4-lactone. L-Galactose + NAD+ <=> L-Galactono-1,4-lactone + NADH + H+ (R07675, EC 1.1.1.122). Catalysed by D-threo-aldose 1-dehydrogenase: hsd17b14 (116703804).
Oxaloacetate <=> L-Aspartate. L-Aspartate + 2-Oxoglutarate <=> Oxaloacetate + L-Glutamate (R00355, EC 2.6.1.1). Catalysed by aspartate aminotransferase, cytoplasmic: got1l1, got1; aspartate aminotransferase, mitochondrial: got2b.
Pyruvate <=> L-Alanine. L-Alanine + 2-Oxoglutarate <=> Pyruvate + L-Glutamate (R00258, EC 2.6.1.2). Catalysed by alanine transaminase: si:ch211-217a12.1 (116671998), 116695244, 116695754, 116699137, 116699808.
L-Glutamate <=> N-Acetyl-L-glutamate. Acetyl-CoA + L-Glutamate <=> CoA + N-Acetyl-L-glutamate (R00259, EC 2.3.1.1). Catalysed by N-acetylglutamate synthase: nags (116703521).
7,8-Dihydroneopterin 3'-triphosphate <=> 6-Carboxy-5,6,7,8-tetrahydropterin. 7,8-Dihydroneopterin 3'-triphosphate + H2O <=> 6-Carboxy-5,6,7,8-tetrahydropterin + Acetaldehyde + Triphosphate (R09959, EC 4.1.2.50). Catalysed by 6-pyruvoyltetrahydropterin/6-carboxytetrahydropterin synthase: pts.
Acetate <=> Acetyl-CoA. ATP + Acetate + CoA <=> AMP + Diphosphate + Acetyl-CoA (R00235, EC 6.2.1.1). Catalysed by acetyl-CoA synthetase: 116693032, acss2l (116699418), acss1 (116706550).
L-Gulonate <=> L-Gulono-1,4-lactone. L-Gulono-1,4-lactone + H2O <=> L-Gulonate (R02933, EC 3.1.1.17). Catalysed by gluconolactonase: rgn (116679243).
2-Oxo-3-hydroxy-4-phosphobutanoate <=> O-Phospho-4-hydroxy-L-threonine. O-Phospho-4-hydroxy-L-threonine + 2-Oxoglutarate <=> 2-Oxo-3-hydroxy-4-phosphobutanoate + L-Glutamate (R05085, EC 2.6.1.52). Catalysed by phosphoserine aminotransferase: psat1.
Pyridoxine phosphate <=> Pyridoxal phosphate. Pyridoxine phosphate + Oxygen <=> Hydrogen peroxide + Pyridoxal phosphate (R00278, EC 1.4.3.5). Catalysed by pyridoxamine 5'-phosphate oxidase: pnpo (116671638).
Thiamin monophosphate <=> Thiamine. Thiamin monophosphate + H2O <=> Thiamine + Orthophosphate (R02135, EC 3.1.3.1, 3.1.3.2). Catalysed by alkaline phosphatase: alpl, alpi.1, alpi.2; low molecular weight phosphotyrosine protein phosphatase: acp1 (116706389).
Thiamine <=> Thiamin diphosphate. ATP + Thiamine <=> AMP + Thiamin diphosphate (R00619, EC 2.7.6.2). Catalysed by thiamine pyrophosphokinase: tpk1 (116672050).
L-Tryptophan <=> Tryptamine. L-Tryptophan <=> Tryptamine + CO2 (R00685, EC 4.1.1.105, 4.1.1.28). Catalysed by aromatic-L-amino-acid/L-tryptophan decarboxylase: ddc, 116701058.
2-trans,6-trans-Farnesal <=> Farnesoic acid. 2-trans,6-trans-Farnesal + NAD+ + H2O <=> Farnesoic acid + NADH + H+ (R08146, EC 1.2.1.3). Catalysed by aldehyde dehydrogenase (NAD+): 116671899, 116685511, 116690601, aldh3a2b, aldh16a1.
L-Threonine <=> 2-Oxobutanoate. L-Threonine <=> 2-Oxobutanoate + Ammonia (R00996, EC 4.3.1.19). Catalysed by threonine dehydratase: 116705731; L-serine/L-threonine ammonia-lyase: sdsl, 116686694.
L-Cystathionine <=> L-Cysteine. L-Cystathionine + H2O <=> L-Cysteine + Ammonia + 2-Oxobutanoate (R01001, EC 4.4.1.1). Catalysed by cystathionine gamma-lyase: cth (116695781).
L-Tyrosine <=> Tyramine. L-Tyrosine <=> Tyramine + CO2 (R00736, EC 4.1.1.28). Catalysed by aromatic-L-amino-acid/L-tryptophan decarboxylase: ddc, 116701058.
Ammonia <=> L-Glutamine. ATP + L-Glutamate + Ammonia <=> ADP + Orthophosphate + L-Glutamine (R00253, EC 6.3.1.2). Catalysed by glutamine synthetase: glulb (116695883), glula (116699080), 116704252.
(2R)-3-Sulfolactate <=> 3-Sulfopyruvate. (2R)-3-Sulfolactate + NAD+ <=> 3-Sulfopyruvate + NADH + H+ (R07136, EC 1.1.1.37). Catalysed by malate dehydrogenase: 116689727, mdh1ab; malate dehydrogenase: mdh2.

Name of this pathway: Metabolic pathways - Etheostoma spectabile (orangethroat darter)
KEGG pathway esp01100
